# Metabolic pathways - Brassica oleracea (wild cabbage) (part 8 of 14)
KEGG pathway boe01100
Organism: Brassica oleracea (wild cabbage) (Eukaryotes > Plants > Eudicots > Mustard family)
Genes are placed on KEGG's reference pathway by orthology. The organism may not use every step.

[Further reactions]
* Vindoline + Catharanthine <=> 3',4'-Anhydrovinblastine (R05858). Catalysed by peroxidase PRX1: 106300904.
* Citrate <=> Acetyl-CoA. ATP + Citrate + CoA <=> ADP + Orthophosphate + Acetyl-CoA + Oxaloacetate (R00352, EC 2.3.3.8). Catalysed by ATP citrate (pro-S)-lyase: 106308321, 106311783, 106318558, 106318884.
* 2-Oxoglutarate <=> L-Glutamate. L-Glutamate + NADP+ + H2O <=> 2-Oxoglutarate + Ammonia + NADPH + H+ (R00248, EC 1.4.1.3, 1.4.1.4). Catalysed by glutamate dehydrogenase (NAD(P)+): 106293623, 106312839, 106313607, 106321648, 106326160, 106335325; glutamate dehydrogenase (NADP+): 106296735, 106334868.
* Isopentenyl phosphate <=> Isopentenyl diphosphate. ATP + Isopentenyl phosphate <=> ADP + Isopentenyl diphosphate (R10093, EC 2.7.4.26). Catalysed by isopentenyl phosphate kinase: 106343097.
* alpha-D-Glucose 6-phosphate <=> beta-D-Glucose 6-phosphate (R02739, EC 5.1.3.15, 5.3.1.9). Catalysed by glucose-6-phosphate 1-epimerase: 106293010, 106296424, 106306173, 106306743, 106307609, 106307617, 106310244, 106313541, 106322926, 106324890, 106331437, 106331570, 106335175; glucose-6-phosphate isomerase: 106306799, 106319154, 106324865.
* Dodecanoyl-[acyl-carrier protein] <=> Dodecanoic acid. Dodecanoyl-[acyl-carrier protein] + H2O <=> Acyl-carrier protein + Dodecanoic acid (R04014, EC 3.1.2.14, 3.1.2.21). Catalysed by fatty acyl-ACP thioesterase B: 106295830, 106312522, 106312734.
* (+)-Pinoresinol <=> Lariciresinol. Lariciresinol + NADP+ <=> (+)-Pinoresinol + NADPH + H+ (R10225, EC 1.23.1.1). Catalysed by pinoresinol/lariciresinol reductase: 106292815, 106294294.
* Lariciresinol <=> Secoisolariciresinol. Secoisolariciresinol + NADP+ <=> Lariciresinol + NADPH + H+ (R10226, EC 1.23.1.2). Catalysed by pinoresinol/lariciresinol reductase: 106292815, 106294294.
* Xylitol <=> D-Xylulose. Xylitol + NAD+ <=> D-Xylulose + NADH + H+ (R01896, EC 1.1.1.14). Catalysed by L-iditol 2-dehydrogenase: 106318576.
* D-Xylulose <=> D-Xylulose 5-phosphate. ATP + D-Xylulose <=> ADP + D-Xylulose 5-phosphate (R01639, EC 2.7.1.17). Catalysed by xylulokinase: 106335900.
* (GlcNAc)3 (Man)5 (Asn)1 <=> (GlcNAc)3 (Man)3 (Asn)1. G00013 + 2 H2O <=> G00014 + 2 alpha-D-Mannose (R05984, EC 3.2.1.114). Catalysed by alpha-mannosidase II: 106327011, 106334765.
* (GlcNAc)3 (Man)3 (Asn)1 <=> (GlcNAc)4 (Man)3 (Asn)1. UDP-N-acetyl-D-glucosamine + G00014 <=> UDP + G00015 (R05985, EC 2.4.1.143). Catalysed by alpha-1,6-mannosyl-glycoprotein beta-1,2-N-acetylglucosaminyltransferase: 106336243.
* (GlcNAc)4 (Man)3 (Asn)1 <=> (GlcNAc)5 (Man)3 (Asn)1. UDP-N-acetyl-D-glucosamine + G00015 <=> UDP + G00019 (R05986, EC 2.4.1.144). Catalysed by beta-1,4-mannosyl-glycoprotein beta-1,4-N-acetylglucosaminyltransferase: 106293780, 106295528, 106296599, 106301361, 106312548, 106312974, 106313588, 106325441, 106329245.
* Heparan sulfate <=> (GlcA)2 (GlcN)1 (GlcNAc)1 (LIdoA)1 (S)4. Heparan sulfate + H2O <=> Heparan sulfate + G13034 (R07811, EC 3.2.1.166). Catalysed by heparanase: 106306275, 106311798, 106318846.
* (GlcA)2 (GlcN)1 (GlcNAc)1 (S)2 <=> (GlcA)2 (GlcNAc)2 (S)2. Acetyl-CoA + G13037 <=> CoA + G13038 (R07815, EC 2.3.1.78). Catalysed by heparan-alpha-glucosaminide N-acetyltransferase: 106304446, 106322966.
* (GlcA)2 (GlcNAc)2 (S)2 <=> (GlcA)2 (GlcNAc)1 (S)2. G13038 + H2O <=> G13039 + N-Acetyl-D-glucosamine (R07816, EC 3.2.1.50). Catalysed by alpha-N-acetylglucosaminidase: 106321772.
* 5-Carboxy-2-pentenoyl-CoA <=> (3S)-3-Hydroxyadipyl-CoA. 5-Carboxy-2-pentenoyl-CoA + H2O <=> (3S)-3-Hydroxyadipyl-CoA (R06942, EC 4.2.1.17). Catalysed by enoyl-CoA hydratase: 106301436.
* (3S)-3-Hydroxyadipyl-CoA <=> 3-Oxoadipyl-CoA. (3S)-3-Hydroxyadipyl-CoA + NAD+ <=> 3-Oxoadipyl-CoA + NADH + H+ (R06941, EC 1.1.1.157). Catalysed by 3-hydroxybutyryl-CoA dehydrogenase: 106343430.
* 3,4-Dihydroxy-L-phenylalanine <=> 4,5-seco-Dopa. 3,4-Dihydroxy-L-phenylalanine + Oxygen <=> 4,5-seco-Dopa (R08836, EC 1.13.11.-). Catalysed by 4,5-DOPA dioxygenase extradiol: 106298268, 106298581, 106309170, 106310462, 106329585, 106330675, 106333714, 106344646.
* Coproporphyrinogen III <=> Coproporphyrin III. Coproporphyrinogen III + 3 Oxygen <=> Coproporphyrin III + 3 Hydrogen peroxide (R04178, EC 1.3.3.15). Catalysed by protoporphyrinogen/coproporphyrinogen III oxidase: 106295645, 106318185.
* (2S,3R)-3-Hydroxybutane-1,2,3-tricarboxylate <=> Succinate. (2S,3R)-3-Hydroxybutane-1,2,3-tricarboxylate <=> Pyruvate + Succinate (R00409, EC 4.1.3.30). Catalysed by isocitrate/methylisocitrate lyase: 106329442, 106343626.
* N-Acetyl-L-citrulline <=> L-Citrulline. N-Acetyl-L-citrulline + H2O <=> Acetate + L-Citrulline (R09107, EC 3.5.1.16). Catalysed by acetylornithine deacetylase: 106305722, 106311717.
* Indoleglycerol phosphate <=> Indole. Indoleglycerol phosphate <=> Indole + D-Glyceraldehyde 3-phosphate (R02340, EC 4.2.1.20). Catalysed by tryptophan synthase alpha chain: 106307643, 106317904; tryptophan synthase beta chain: 106295867, 106302353, 106303229, 106305825, 106308133, 106319040; tryptophan synthase beta chain: 106337138, 106339684.
* Acetate <=> Acetyl-CoA. ATP + Acetate + CoA <=> AMP + Diphosphate + Acetyl-CoA (R00235, EC 6.2.1.1). Catalysed by acetyl-CoA synthetase: 106342539; acetate/butyrate---CoA ligase: 106295493.
* 5,10-Methylenetetrahydrofolate <=> 5-Methyltetrahydrofolate. 5-Methyltetrahydrofolate + NAD+ <=> 5,10-Methylenetetrahydrofolate + NADH + H+ (R07168, EC 1.5.1.54). Catalysed by methylenetetrahydrofolate reductase (NADH): 106300186, 106311545, 106321630, 106341675, 106343061.
* 2-Oxo-3-hydroxy-4-phosphobutanoate <=> O-Phospho-4-hydroxy-L-threonine. O-Phospho-4-hydroxy-L-threonine + 2-Oxoglutarate <=> 2-Oxo-3-hydroxy-4-phosphobutanoate + L-Glutamate (R05085, EC 2.6.1.52). Catalysed by phosphoserine aminotransferase: 106313270, 106336092.
* Pyridoxine phosphate <=> Pyridoxal phosphate. Pyridoxine phosphate + Oxygen <=> Hydrogen peroxide + Pyridoxal phosphate (R00278, EC 1.4.3.5). Catalysed by pyridoxamine 5'-phosphate oxidase: 106321507, 106322533, 106337335.
* D-Glyceraldehyde 3-phosphate <=> 3-Phospho-D-glycerate. D-Glyceraldehyde 3-phosphate + NADP+ + H2O <=> 3-Phospho-D-glycerate + NADPH + H+ (R01058, EC 1.2.1.9). Catalysed by glyceraldehyde-3-phosphate dehydrogenase (NADP+): 106307231, 106342218.
* Tryptamine + Secologanin <=> 3-alpha(S)-Strictosidine. 3-alpha(S)-Strictosidine + H2O <=> Tryptamine + Secologanin (R03738, EC 3.5.99.13). Catalysed by strictosidine synthase: 106299100, 106299368, 106299590, 106299599, 106322831, 106325777, 106326024.
* 2-trans,6-trans-Farnesal <=> Farnesoic acid. 2-trans,6-trans-Farnesal + NAD+ + H2O <=> Farnesoic acid + NADH + H+ (R08146, EC 1.2.1.3). Catalysed by aldehyde dehydrogenase (NAD+): 106301303, 106311632, 106312040, 106312733, 106315472, 106323744, 106331291, 106343115, 106343132.
* Carbamoyl phosphate <=> N-Carbamoyl-L-aspartate. Carbamoyl phosphate + L-Aspartate <=> Orthophosphate + N-Carbamoyl-L-aspartate (R01397, EC 2.1.3.2). Catalysed by aspartate carbamoyltransferase catalytic subunit: 106307005, 106343728.
* N-Carbamoyl-L-aspartate <=> (S)-Dihydroorotate. (S)-Dihydroorotate + H2O <=> N-Carbamoyl-L-aspartate (R01993, EC 3.5.2.3). Catalysed by dihydroorotase: 106306851.
* (S)-Dihydroorotate <=> Orotate. (S)-Dihydroorotate + Quinone <=> Orotate + Hydroquinone (R01868, EC 1.3.5.2). Catalysed by dihydroorotate dehydrogenase: 106305954, 106313132.
* Orotate + 5-Phospho-alpha-D-ribose 1-diphosphate <=> Orotidine 5'-phosphate. Orotidine 5'-phosphate + Diphosphate <=> Orotate + 5-Phospho-alpha-D-ribose 1-diphosphate (R01870, EC 2.4.2.10). Catalysed by uridine monophosphate synthetase: 106296458, 106342956.
* Orotidine 5'-phosphate <=> UMP. Orotidine 5'-phosphate <=> UMP + CO2 (R00965, EC 4.1.1.23). Catalysed by uridine monophosphate synthetase: 106296458, 106342956.
* Starch <=> Maltodextrin. Starch + n H2O <=> (n+1) Maltodextrin (R11261, EC 3.2.1.68). Catalysed by isoamylase: 106295596, 106312417, 106327926, 106342923.
* L-Threonine <=> 2-Oxobutanoate. L-Threonine <=> 2-Oxobutanoate + Ammonia (R00996, EC 4.3.1.19). Catalysed by threonine dehydratase: 106335866.
* L-Tyrosine <=> Tyramine. L-Tyrosine <=> Tyramine + CO2 (R00736, EC 4.1.1.25, 4.1.1.28). Catalysed by tyrosine decarboxylase: 106301496; aromatic-L-amino-acid/L-tryptophan decarboxylase: 106306862, 106306863, 106310637, 106315996.
* (2R)-3-Sulfolactate <=> 3-Sulfopyruvate. (2R)-3-Sulfolactate + NAD+ <=> 3-Sulfopyruvate + NADH + H+ (R07136, EC 1.1.1.37). Catalysed by malate dehydrogenase: 106293213, 106307165, 106318737, 106319444; malate dehydrogenase: 106296346, 106301033, 106302879, 106318964, 106326868, 106328331, 106336113, 106336611, 106344959.
* L-Arginine <=> L-Ornithine + Urea. L-Arginine + H2O <=> L-Ornithine + Urea (R00551, EC 3.5.3.1). Catalysed by arginase: 106328613.
* O-Phospho-L-homoserine <=> L-Threonine. O-Phospho-L-homoserine + H2O <=> L-Threonine + Orthophosphate (R01466, EC 4.2.3.1). Catalysed by threonine synthase: 106304601, 106313219, 106322929, 106335236.
* 8-Amino-7-(carboxyamino)nonanoate <=> Dethiobiotin. 8-Amino-7-(carboxyamino)nonanoate + ATP <=> Dethiobiotin + ADP + Orthophosphate (R12934, EC 6.3.3.3). Catalysed by bifunctional dethiobiotin synthetase / spermidine---8-amino-7-oxononanoate transaminase: 106319268, 106336470, 106344307.
* N-Acetyl-alpha-D-galactosamine 1-phosphate <=> UDP-N-acetyl-D-galactosamine. UTP + N-Acetyl-alpha-D-galactosamine 1-phosphate <=> Diphosphate + UDP-N-acetyl-D-galactosamine (R10183, EC 2.7.7.83). Catalysed by UDP-N-acetylglucosamine/UDP-N-acetylgalactosamine diphosphorylase: 106325266, 106336675, 106343369.
* Testosterone <=> Dihydrotestosterone. Dihydrotestosterone + NADP+ <=> Testosterone + NADPH + H+ (R02497, EC 1.3.1.22). Catalysed by 3-oxo-5-alpha-steroid 4-dehydrogenase 3 / polyprenol reductase: 106304466, 106318133, 106333812.
* 1D-myo-Inositol 1,3,4,5-tetrakisphosphate <=> 1D-myo-Inositol 1,3,4-trisphosphate. 1D-myo-Inositol 1,3,4,5-tetrakisphosphate + H2O <=> 1D-myo-Inositol 1,3,4-trisphosphate + Orthophosphate (R03430, EC 3.1.3.56). Catalysed by type I inositol polyphosphate 5-phosphatase IP5P1/2: 106301332, 106305414, 106343353.
* 1D-myo-Inositol 1,3,4-trisphosphate <=> D-myo-Inositol 3,4-bisphosphate. 1D-myo-Inositol 1,3,4-trisphosphate + H2O <=> D-myo-Inositol 3,4-bisphosphate + Orthophosphate (R03427, EC 3.1.3.57). Catalysed by 3'(2'), 5'-bisphosphate nucleotidase / inositol polyphosphate 1-phosphatase: 106327641, 106328745, 106331533, 106335719.
* 1D-myo-Inositol 3-phosphate <=> myo-Inositol. 1D-myo-Inositol 3-phosphate + H2O <=> myo-Inositol + Orthophosphate (R01187, EC 3.1.3.25). Catalysed by myo-inositol-1(or 4)-monophosphatase: 106307850, 106343092; inositol-phosphate phosphatase / L-galactose 1-phosphate phosphatase: 106293897, 106332503; inositol-phosphate phosphatase / L-galactose 1-phosphate phosphatase / histidinol-phosphatase: 106336071.
* Glycerone <=> Glycerone phosphate. ATP + Glycerone <=> ADP + Glycerone phosphate (R01011, EC 2.7.1.29). Catalysed by triose/dihydroxyacetone kinase / FAD-AMP lyase (cyclizing): 106311598.
* N4-Acetylaminobutanal <=> 4-Acetamidobutanoate. N4-Acetylaminobutanal + NAD+ + H2O <=> 4-Acetamidobutanoate + NADH + H+ (R05050, EC 1.2.1.3). Catalysed by aldehyde dehydrogenase (NAD+): 106301303, 106311632, 106312040, 106312733, 106315472, 106323744, 106331291, 106343115, 106343132; aldehyde dehydrogenase family 7 member A1: 106297379, 106336455.
* 5-Hydroxy-L-tryptophan <=> Serotonin. 5-Hydroxy-L-tryptophan <=> Serotonin + CO2 (R02701, EC 4.1.1.28). Catalysed by aromatic-L-amino-acid/L-tryptophan decarboxylase: 106306862, 106306863, 106310637, 106315996.
* 3,4-Dihydroxy-L-phenylalanine <=> Dopamine. 3,4-Dihydroxy-L-phenylalanine <=> Dopamine + CO2 (R02080, EC 4.1.1.25, 4.1.1.28). Catalysed by tyrosine decarboxylase: 106301496; aromatic-L-amino-acid/L-tryptophan decarboxylase: 106306862, 106306863, 106310637, 106315996.
* Adenylyl sulfate <=> 3'-Phosphoadenylyl sulfate. ATP + Adenylyl sulfate <=> ADP + 3'-Phosphoadenylyl sulfate (R00509, EC 2.7.1.25). Catalysed by adenylylsulfate kinase: 106293238, 106302172, 106302805, 106313567, 106313756, 106331528, 106332457, 106334936; 3'-phosphoadenosine 5'-phosphosulfate synthase: 106295272, 106296018, 106301631, 106312397, 106314589, 106336128.
* 2,5-Dioxopentanoate <=> 2-Oxoglutarate. 2,5-Dioxopentanoate + NADP+ + H2O <=> 2-Oxoglutarate + NADPH + H+ (R00264, EC 1.2.1.3). Catalysed by aldehyde dehydrogenase (NAD+): 106301303, 106311632, 106312040, 106312733, 106315472, 106323744, 106331291, 106343115, 106343132.
* GMP <=> Guanosine. GMP + H2O <=> Guanosine + Orthophosphate (R01227, EC 3.1.3.5). Catalysed by 5'/3'-nucleotidase: 106298281, 106298365, 106300938, 106309601, 106327371.
* Canthaxanthin <=> Phoenicoxanthin. Canthaxanthin + 2 Reduced ferredoxin + H+ + Oxygen <=> Phoenicoxanthin + 2 Oxidized ferredoxin + H2O (R07568, EC 1.14.15.24). Catalysed by beta-carotene 3-hydroxylase: 106302033, 106316293, 106323808, 106324977.
* Phoenicoxanthin <=> Astaxanthin. Phoenicoxanthin + 2 Reduced ferredoxin + H+ + Oxygen <=> Astaxanthin + 2 Oxidized ferredoxin + H2O (R07572, EC 1.14.15.24). Catalysed by beta-carotene 3-hydroxylase: 106302033, 106316293, 106323808, 106324977.
* L-Arogenate <=> L-Tyrosine. L-Arogenate + NADP+ <=> L-Tyrosine + CO2 + NADPH + H+ (R00733, EC 1.3.1.78). Catalysed by arogenate dehydrogenase (NADP+), plant: 106311520, 106335007.
* alpha-D-Glucose 6-phosphate <=> D-Glucose 1-phosphate. D-Glucose 1-phosphate <=> alpha-D-Glucose 6-phosphate (R00959, EC 5.4.2.2). Catalysed by phosphoglucomutase: 106295842, 106312732, 106318940.
* Phosphatidyl-N-methylethanolamine <=> Phosphatidyl-N-dimethylethanolamine. S-Adenosyl-L-methionine + Phosphatidyl-N-methylethanolamine <=> S-Adenosyl-L-homocysteine + Phosphatidyl-N-dimethylethanolamine (R03424, EC 2.1.1.71). Catalysed by phosphatidyl-N-methylethanolamine N-methyltransferase: 106327895.
* Phosphatidyl-N-dimethylethanolamine <=> Phosphatidylcholine. S-Adenosyl-L-methionine + Phosphatidyl-N-dimethylethanolamine <=> S-Adenosyl-L-homocysteine + Phosphatidylcholine (R01320, EC 2.1.1.71). Catalysed by phosphatidyl-N-methylethanolamine N-methyltransferase: 106327895.
* L-Glutamate 5-semialdehyde <=> L-Glutamate. L-Glutamate 5-semialdehyde + NADP+ + H2O <=> L-Glutamate + NADPH + H+ (R13148, EC 1.2.1.88). Catalysed by 1-pyrroline-5-carboxylate dehydrogenase: 106335352.
* N-Acetyl-D-glucosamine <=> N-Acetyl-D-glucosamine 6-phosphate. ATP + N-Acetyl-D-glucosamine <=> ADP + N-Acetyl-D-glucosamine 6-phosphate (R01201, EC 2.7.1.59). Catalysed by N-acetylglucosamine kinase: 106295036.
* Lactosylceramide <=> Globotriaosylceramide. UDP-D-galactose + Lactosylceramide <=> UDP + Globotriaosylceramide (R05960, EC 2.4.1.228). Catalysed by lactosylceramide 4-alpha-galactosyltransferase: 106292917, 106297793, 106316533, 106317240, 106328068, 106338355, 106339612, 106341154.
* GDP-4-dehydro-6-deoxy-D-mannose <=> GDP-L-fucose. GDP-L-fucose + NADP+ <=> GDP-4-dehydro-6-deoxy-D-mannose + NADPH + H+ (R05692, EC 1.1.1.271). Catalysed by GDP-L-fucose synthase: 106296319, 106320147.
* UDP-glucuronate <=> UDP-D-galacturonate (R01385, EC 5.1.3.6). Catalysed by UDP-glucuronate 4-epimerase: 106335408, 106336260.
* Hexadecanoic acid <=> Palmitoyl-CoA. ATP + Hexadecanoic acid + CoA <=> AMP + Palmitoyl-CoA + Diphosphate (R01280, EC 6.2.1.3). Catalysed by long-chain-fatty-acid---CoA ligase: 106295904, 106300544, 106301927, 106306937, 106316534, 106318272, 106328094, 106329119, 106329307, 106334941, 106340583, 106342148, 106342379, 106342649, 106343186.
* Ubiquinone + NADH + H+ => Ubiquinol + NAD+. Ubiquinone + NADH + H+ + 4 H+ <=> Ubiquinol + NAD+ + 4 H+ (R11945, EC 7.1.1.2). Catalysed by NADH dehydrogenase (ubiquinone) Fe-S protein 1: 106342013; NADH dehydrogenase (ubiquinone) Fe-S protein 8: 106299849; NADH dehydrogenase (ubiquinone) flavoprotein 2: 106320713, 106323946.
* Ubiquinone + Succinate <=> Ubiquinol + Fumarate (R13223, EC 1.3.5.1). Catalysed by succinate dehydrogenase (ubiquinone) flavoprotein subunit: 106306618, 106319350, 106327919, 106333226; succinate dehydrogenase (ubiquinone) iron-sulfur subunit: 106301368, 106318305, 106319782, 106324732.
* D-Ribose 5-phosphate <=> 5-Phospho-alpha-D-ribose 1-diphosphate. ATP + D-Ribose 5-phosphate <=> AMP + 5-Phospho-alpha-D-ribose 1-diphosphate (R01049, EC 2.7.6.1). Catalysed by ribose-phosphate pyrophosphokinase: 106292903, 106336974, 106337130, 106343137.
* (Glc)3 (GlcNAc)2 (Man)9 (PP-Dol)1 + Protein asparagine <=> Dolichyl diphosphate + (Glc)3 (GlcNAc)2 (Man)9 (Asn)1. Protein asparagine + G00008 <=> Dolichyl diphosphate + G00009 (R05976, EC 2.4.99.18). Catalysed by dolichyl-diphosphooligosaccharide---protein glycosyltransferase: 106300344, 106317864, 106336281; dolichyl-diphosphooligosaccharide---protein glycosyltransferase subunit 1 (ribophorin I): 106300031, 106307065, 106327915; dolichyl-diphosphooligosaccharide---protein glycosyltransferase subunit 2 (ribophorin II): 106306940; dolichyl-diphosphooligosaccharide---protein glycosyltransferase subunit DDOST/WBP1: 106318321.
* ADP + Orthophosphate <=> ATP + H2O. ATP + H2O <=> ADP + Orthophosphate (R00086, EC 3.6.1.5). Catalysed by apyrase: 106295085, 106295086, 106306759, 106309614; apyrase: 106295939, 106313338, 106329707, 106343588.
* Plastoquinol + Oxidized plastocyanin => Plastoquinone + Reduced plastocyanin. Plastoquinol + 2 Oxidized plastocyanin + 2 H+ <=> Plastoquinone + 2 Reduced plastocyanin + 4 H+ (R03817, EC 7.1.1.6). Catalysed by cytochrome b6-f complex iron-sulfur subunit: 106315451, 106328732.
* Plastoquinone + H2O => Plastoquinol + Oxygen. 2 H2O + 2 Plastoquinone + 4 hn <=> Oxygen + 2 Plastoquinol (R09503, EC 1.10.3.9). Catalysed by photosystem II P680 reaction center D2 protein: 106344786.
* D-Ribose 5-phosphate + D-Glyceraldehyde 3-phosphate + L-Glutamine <=> Pyridoxal phosphate. D-Ribose 5-phosphate + D-Glyceraldehyde 3-phosphate + L-Glutamine <=> Pyridoxal phosphate + L-Glutamate + 3 H2O + Orthophosphate (R10089, EC 4.3.3.6). Catalysed by pyridoxal 5'-phosphate synthase pdxS subunit: 106327790, 106342912; pyridoxal 5'-phosphate synthase pdxT subunit: 106313498.
* L-Lysine <=> N6-(L-1,3-Dicarboxypropyl)-L-lysine. N6-(L-1,3-Dicarboxypropyl)-L-lysine + NADP+ + H2O <=> L-Lysine + 2-Oxoglutarate + NADPH + H+ (R00716, EC 1.5.1.8). Catalysed by alpha-aminoadipic semialdehyde synthase: 106305178, 106310570.
* N6-(L-1,3-Dicarboxypropyl)-L-lysine <=> L-2-Aminoadipate 6-semialdehyde. N6-(L-1,3-Dicarboxypropyl)-L-lysine + NAD+ + H2O <=> L-Glutamate + L-2-Aminoadipate 6-semialdehyde + NADH + H+ (R02313, EC 1.5.1.9). Catalysed by alpha-aminoadipic semialdehyde synthase: 106305178, 106310570.
* L-2-Aminoadipate 6-semialdehyde <=> L-2-Aminoadipate. L-2-Aminoadipate 6-semialdehyde + NAD+ + H2O <=> L-2-Aminoadipate + NADH + H+ (R03102, EC 1.2.1.31). Catalysed by aldehyde dehydrogenase family 7 member A1: 106297379, 106336455.
* L-2-Aminoadipate 6-semialdehyde <=> L-2-Aminoadipate. L-2-Aminoadipate 6-semialdehyde + NADP+ + H2O <=> L-2-Aminoadipate + NADPH + H+ (R03103, EC 1.2.1.31). Catalysed by aldehyde dehydrogenase family 7 member A1: 106297379, 106336455.
* 2-Oxoadipate <=> Glutaryl-CoA. 2-Oxoadipate + CoA + NAD+ <=> Glutaryl-CoA + CO2 + NADH + H+ (R01933, EC 1.2.1.-). Catalysed by dihydrolipoyl dehydrogenase: 106293072, 106295598, 106300045, 106328211; 2-oxoglutarate dehydrogenase E2 component (dihydrolipoamide succinyltransferase): 106309608, 106318395, 106327844, 106328550.
* Malonyl-[acyl-carrier protein] + Hexadecanoyl-[acp] <=> 3-Oxostearoyl-[acp]. Hexadecanoyl-[acp] + Malonyl-[acyl-carrier protein] <=> 3-Oxostearoyl-[acp] + Acyl-carrier protein + CO2 (R07762, EC 2.3.1.179). Catalysed by 3-oxoacyl-[acyl-carrier-protein] synthase II: 106296581, 106300866, 106306710, 106318392, 106325611, 106331355, 106343629.
* 3-Oxostearoyl-[acp] <=> (3R)-3-Hydroxyoctadecanoyl-[acyl-carrier protein]. 3-Oxostearoyl-[acp] + NADPH + H+ <=> (3R)-3-Hydroxyoctadecanoyl-[acyl-carrier protein] + NADP+ (R07763, EC 1.1.1.100). Catalysed by 3-oxoacyl-[acyl-carrier protein] reductase: 106292979, 106301735, 106315193, 106329167, 106335188, 106335272, 106339946, 106343818.
* (3R)-3-Hydroxyoctadecanoyl-[acyl-carrier protein] <=> (2E)-Octadecenoyl-[acp]. (3R)-3-Hydroxyoctadecanoyl-[acyl-carrier protein] <=> (2E)-Octadecenoyl-[acp] + H2O (R07764, EC 2.3.1.-, 4.2.1.-). Catalysed by 3-hydroxyacyl-[acyl-carrier-protein] dehydratase: 106325239, 106331395, 106342522.
* (2E)-Octadecenoyl-[acp] <=> Octadecanoyl-[acyl-carrier protein]. (2E)-Octadecenoyl-[acp] + NADH + H+ <=> Octadecanoyl-[acyl-carrier protein] + NAD+ (R07765, EC 1.3.1.9). Catalysed by enoyl-[acyl-carrier protein] reductase I: 106301323, 106334402.
* Octadecanoyl-[acyl-carrier protein] <=> Octadecanoic acid. Octadecanoyl-[acyl-carrier protein] + H2O <=> Acyl-carrier protein + Octadecanoic acid (R08163, EC 3.1.2.14). Catalysed by fatty acyl-ACP thioesterase A: 106306553, 106337137.
* Octanoyl-[acp] <=> Octanoic acid. Octanoyl-[acp] + H2O <=> Acyl-carrier protein + Octanoic acid (R08157, EC 3.1.2.21). Catalysed by fatty acyl-ACP thioesterase B: 106295830, 106312522, 106312734.
* Decanoyl-[acp] <=> Decanoic acid. Decanoyl-[acp] + H2O <=> Acyl-carrier protein + Decanoic acid (R08158, EC 3.1.2.21). Catalysed by fatty acyl-ACP thioesterase B: 106295830, 106312522, 106312734.
* Tetradecanoyl-[acp] <=> Tetradecanoic acid. Tetradecanoyl-[acp] + H2O <=> Acyl-carrier protein + Tetradecanoic acid (R08159, EC 3.1.2.14). Catalysed by fatty acyl-ACP thioesterase B: 106295830, 106312522, 106312734.
* Hexadecanoyl-[acp] <=> Hexadecanoic acid. Hexadecanoyl-[acp] + H2O <=> Acyl-carrier protein + Hexadecanoic acid (R01706, EC 3.1.2.14). Catalysed by fatty acyl-ACP thioesterase B: 106295830, 106312522, 106312734.
* Hexadecanoic acid <=> Palmitoyl-CoA. Palmitoyl-CoA + H2O <=> CoA + Hexadecanoic acid (R01274, EC 3.1.2.2, 3.1.2.22). Catalysed by acyl-coenzyme A thioesterase 1/2/4: 106327265, 106328375, 106343572; palmitoyl-protein thioesterase: 106300150, 106304303, 106304667, 106310802, 106316853, 106342441, 106344444.
* Palmitoyl-CoA + Retinol <=> CoA + Retinyl palmitate (R02367, EC 2.3.1.76). Catalysed by diacylglycerol O-acyltransferase 1: 106301685, 106313337.
* Retinol <=> Retinal. Retinol + NAD+ <=> Retinal + NADH + H+ (R02124, EC 1.1.1.1). Catalysed by alcohol dehydrogenase: 106293136, 106307986, 106324913; S-(hydroxymethyl)glutathione dehydrogenase / alcohol dehydrogenase: 106301480, 106304047, 106307053, 106309583, 106315396, 106343468, 106343955.
* Links beta-Carotene and Zeaxanthin. beta-Carotene + 4 Reduced ferredoxin + 2 H+ + 2 Oxygen <=> Zeaxanthin + 4 Oxidized ferredoxin + 2 H2O (R09747, EC 1.14.15.24). Catalysed by beta-carotene 3-hydroxylase: 106302033, 106316293, 106323808, 106324977.
* Links Retinol and Retinyl ester. Acyl-CoA + Retinol <=> CoA + Retinyl ester (R02366, EC 2.3.1.76). Catalysed by diacylglycerol O-acyltransferase 1: 106301685, 106313337.
* 11-cis-Retinol <=> 11-cis-Retinyl palmitate. Palmitoyl-CoA + 11-cis-Retinol <=> CoA + 11-cis-Retinyl palmitate (R08381, EC 2.3.1.76). Catalysed by diacylglycerol O-acyltransferase 1: 106301685, 106313337.
* Retinol <=> Retinal. Retinol + NADP+ <=> Retinal + NADPH + H+ (R08379, EC 1.1.1.300). Catalysed by dehydrogenase/reductase SDR family member 4: 106315618, 106331951; retinol dehydrogenase 12: 106292972, 106315778, 106316697, 106316796, 106331860.
* Hexadecanoic acid <=> 16-Hydroxypalmitate. Hexadecanoic acid + [Reduced NADPH---hemoprotein reductase] + Oxygen <=> 16-Hydroxypalmitate + [Oxidized NADPH---hemoprotein reductase] + H2O (R09451, EC 1.14.14.80, 1.14.-.-). Catalysed by fatty acid omega-hydroxylase: 106295656, 106311525, 106318020, 106327264, 106341840; long-chain fatty acid omega-monooxygenase: 106299122.
* CoA <=> Acyl-carrier protein. CoA + Apo-[acyl-carrier protein] <=> Adenosine 3',5'-bisphosphate + Acyl-carrier protein (R01625, EC 2.7.8.-). Catalysed by 4'-phosphopantetheinyl transferase: 106343380, 106343511.
* Pantetheine 4'-phosphate <=> Dephospho-CoA. Dephospho-CoA + H2O <=> Pantetheine 4'-phosphate + AMP (R03036, EC 3.6.1.9). Catalysed by ectonucleotide pyrophosphatase/phosphodiesterase family member 1/3: 106304976, 106316919, 106331992.
* Hexadecanoyl-[acp] <=> Hexadecenoyl-[acyl-carrier protein]. Hexadecanoyl-[acp] + 2 Reduced ferredoxin + Oxygen + 2 H+ <=> Hexadecenoyl-[acyl-carrier protein] + 2 Oxidized ferredoxin + 2 H2O (R08161, EC 1.14.19.2). Catalysed by acyl-[acyl-carrier protein] desaturase: 106294068, 106313000, 106319191, 106335862, 106336467, 106342438.
* Hexadecenoyl-[acyl-carrier protein] <=> (9Z)-Hexadecenoic acid. Hexadecenoyl-[acyl-carrier protein] + H2O <=> Acyl-carrier protein + (9Z)-Hexadecenoic acid (R08162, EC 3.1.2.14). Catalysed by fatty acyl-ACP thioesterase A: 106306553, 106337137.
* Acetyl-CoA <=> Malonyl-CoA. Malonyl-CoA <=> Acetyl-CoA + CO2 (R00233, EC 4.1.1.9). Catalysed by malonyl-CoA decarboxylase: 106329324.
* Malonyl-CoA <=> Very-long-chain 3-oxoacyl-CoA. Very-long-chain acyl-CoA + Malonyl-CoA <=> Very-long-chain 3-oxoacyl-CoA + CO2 + CoA (R10825, EC 2.3.1.199). Catalysed by 3-ketoacyl-CoA synthase: 106294572, 106295308, 106295418, 106295733, 106295988, 106300729, 106301115, 106301250, 106301611, 106301672, 106303820, 106306237, 106307157, 106308360, 106311605, 106311667, 106312287, 106316299, 106316651, 106317783, 106320798, 106326093, 106326318, 106327444, 106333146, 106333322, 106334313, 106336630, 106337588, 106342263, 106342435.
* Acetoacetyl-CoA <=> (S)-3-Hydroxybutanoyl-CoA. (S)-3-Hydroxybutanoyl-CoA + NADP+ <=> Acetoacetyl-CoA + NADPH + H+ (R01976, EC 1.1.1.157). Catalysed by 3-hydroxybutyryl-CoA dehydrogenase: 106343430.
* beta-Sitosterol <=> Stigmasterol. beta-Sitosterol + NADPH + H+ + Oxygen <=> Stigmasterol + NADP+ + 2 H2O (R07489, EC 1.14.19.41). Catalysed by sterol 22-desaturase: 106339100, 106339917, 106340751, 106341405.
* Episterol <=> 5,7,24(28)-Ergostatrienol. Episterol + 2 Ferrocytochrome b5 + Oxygen + 2 H+ <=> 5,7,24(28)-Ergostatrienol + 2 Ferricytochrome b5 + 2 H2O (R07505). Catalysed by Delta7-sterol 5-desaturase: 106295553, 106299027, 106329479, 106329480, 106329481, 106342761.
* 24-Methylenecholesterol <=> 24-epi-Campesterol. 24-Methylenecholesterol + NADPH + H+ <=> 24-epi-Campesterol + NADP+ (R11096, EC 1.3.1.-). Catalysed by Delta24-sterol reductase: 106295235, 106299900, 106315109.
* 24-epi-Campesterol <=> Brassicasterol. 24-epi-Campesterol + NADPH + H+ + Oxygen <=> Brassicasterol + NADP+ + 2 H2O (R11097, EC 1.14.19.41). Catalysed by sterol 22-desaturase: 106339100, 106339917, 106340751, 106341405.
* Carnosine <=> beta-Alanyl-N(pi)-methyl-L-histidine. S-Adenosyl-L-methionine + Carnosine <=> S-Adenosyl-L-homocysteine + beta-Alanyl-N(pi)-methyl-L-histidine (R02144, EC 2.1.1.22). Catalysed by carnosine N-methyltransferase: 106337436.
* Methylmalonate <=> (R)-Methylmalonyl-CoA. Methylmalonate + CoA + ATP <=> (R)-Methylmalonyl-CoA + AMP + Diphosphate (R03383, EC 6.2.1.-). Catalysed by malonyl-CoA/methylmalonyl-CoA synthetase: 106316369, 106343566.
* Propanoyl-CoA <=> 2-Methylacetoacetyl-CoA. Propanoyl-CoA + Acetyl-CoA <=> CoA + 2-Methylacetoacetyl-CoA (R00927, EC 2.3.1.16). Catalysed by acetyl-CoA acyltransferase 1: 106307509, 106327682, 106336485, 106337164, 106342622.
* Propanoyl-CoA <=> Enzyme N6-(S-propyldihydrolipoyl)lysine. Propanoyl-CoA + Enzyme N6-(dihydrolipoyl)lysine <=> CoA + Enzyme N6-(S-propyldihydrolipoyl)lysine (R10998, EC 2.3.1.168). Catalysed by 2-oxoisovalerate dehydrogenase E2 component (dihydrolipoyl transacylase): 106336425.
* 2,5-Dichloro-4-oxohex-2-enedioate <=> 2,5-Dichloro-carboxymethylenebut-2-en-4-olide. 2,5-Dichloro-carboxymethylenebut-2-en-4-olide + H2O <=> 2,5-Dichloro-4-oxohex-2-enedioate (R06835, EC 3.1.1.45). Catalysed by carboxymethylenebutenolidase: 106337145, 106339318.
* L-Glutamate <=> L-Glutamine. L-Glutamine + H2O <=> L-Glutamate + Ammonia (R00256, EC 6.3.5.5). Catalysed by carbamoyl-phosphate synthase large subunit: 106294366; carbamoyl-phosphate synthase small subunit: 106296664, 106322060.
* 2-Oxoglutaramate <=> 2-Oxoglutarate. 2-Oxoglutaramate + H2O <=> 2-Oxoglutarate + Ammonia (R00269, EC 3.5.1.3). Catalysed by omega-amidase: 106313802, 106331387.
* 2-Oxoglutarate <=> L-Glutamate. 2 L-Glutamate + NAD+ <=> L-Glutamine + 2-Oxoglutarate + NADH + H+ (R00093, EC 1.4.1.14). Catalysed by glutamate synthase (NADH): 106332590.
* L-Glutamate <=> (S)-1-Pyrroline-5-carboxylate. (S)-1-Pyrroline-5-carboxylate + NAD+ + 2 H2O <=> L-Glutamate + NADH + H+ (R00707, EC 1.2.1.88). Catalysed by 1-pyrroline-5-carboxylate dehydrogenase: 106335352.
* 2-Oxoglutarate <=> L-Glutamate. L-Glutamate + NAD+ + H2O <=> 2-Oxoglutarate + Ammonia + NADH + H+ (R00243, EC 1.4.1.3). Catalysed by glutamate dehydrogenase (NAD(P)+): 106293623, 106312839, 106313607, 106321648, 106326160, 106335325.
